Metabolic pathways - Helicobacter pylori 26695 (part 1 of 4)
KEGG pathway heo01100
Organism: Helicobacter pylori 26695 (Prokaryotes > Bacteria > Campylobacterota > Helicobacter)
Derived from the reference map by orthology, which does not show that the pathway is active here.
Class: Pathway map

Fatty acid biosynthesis, elongation (module M00083, complete in this genome)
1) Acetyl-[acyl-carrier protein] + Malonyl-[acyl-carrier protein] <=> Acetoacetyl-[acp]. Acetyl-[acyl-carrier protein] + Malonyl-[acyl-carrier protein] <=> Acetoacetyl-[acp] + CO2 + Acyl-carrier protein (R04355, EC 2.3.1.179). Catalysed by 3-oxoacyl-[acyl-carrier-protein] synthase II: C694_02880.
2) Acetoacetyl-[acp] <=> (3R)-3-Hydroxybutanoyl-[acyl-carrier protein]. (3R)-3-Hydroxybutanoyl-[acyl-carrier protein] + NADP+ <=> Acetoacetyl-[acp] + NADPH + H+ (R04533, EC 1.1.1.100). Catalysed by 3-oxoacyl-[acyl-carrier protein] reductase: fabG (C694_02895).
3) (3R)-3-Hydroxybutanoyl-[acyl-carrier protein] <=> But-2-enoyl-[acyl-carrier protein]. (3R)-3-Hydroxybutanoyl-[acyl-carrier protein] <=> But-2-enoyl-[acyl-carrier protein] + H2O (R04428, EC 4.2.1.59). Catalysed by 3-hydroxyacyl-[acyl-carrier-protein] dehydratase: fabZ (C694_07100).
4) But-2-enoyl-[acyl-carrier protein] <=> Butyryl-[acp]. Butyryl-[acp] + NAD+ <=> But-2-enoyl-[acyl-carrier protein] + NADH + H+ (R04429, EC 1.3.1.9). Catalysed by enoyl-[acyl-carrier protein] reductase I: C694_00970. Alternatively: Butyryl-[acp] + NADP+ <=> But-2-enoyl-[acyl-carrier protein] + NADPH + H+ (R04430, EC 1.3.1.10). Catalysed by enoyl-[acyl-carrier protein] reductase I: C694_00970.
5) Butyryl-[acp] + Malonyl-[acyl-carrier protein] <=> 3-Oxohexanoyl-[acp]. Butyryl-[acp] + Malonyl-[acyl-carrier protein] <=> 3-Oxohexanoyl-[acp] + CO2 + Acyl-carrier protein (R04952, EC 2.3.1.179). Catalysed by 3-oxoacyl-[acyl-carrier-protein] synthase II: C694_02880.
6) 3-Oxohexanoyl-[acp] <=> (3R)-3-Hydroxyhexanoyl-[acyl-carrier protein]. (3R)-3-Hydroxyhexanoyl-[acyl-carrier protein] + NADP+ <=> 3-Oxohexanoyl-[acp] + NADPH + H+ (R04953, EC 1.1.1.100). Catalysed by 3-oxoacyl-[acyl-carrier protein] reductase: fabG.
7) (3R)-3-Hydroxyhexanoyl-[acyl-carrier protein] <=> trans-Hex-2-enoyl-[acp]. (3R)-3-Hydroxyhexanoyl-[acyl-carrier protein] <=> trans-Hex-2-enoyl-[acp] + H2O (R04954, EC 4.2.1.59). Catalysed by 3-hydroxyacyl-[acyl-carrier-protein] dehydratase: fabZ.
8) trans-Hex-2-enoyl-[acp] <=> Hexanoyl-[acp]. Hexanoyl-[acp] + NAD+ <=> trans-Hex-2-enoyl-[acp] + NADH + H+ (R04955, EC 1.3.1.9). Catalysed by enoyl-[acyl-carrier protein] reductase I: C694_00970. Alternatively: Hexanoyl-[acp] + NADP+ <=> trans-Hex-2-enoyl-[acp] + NADPH + H+ (R04956, EC 1.3.1.10). Catalysed by enoyl-[acyl-carrier protein] reductase I: C694_00970.
9) Hexanoyl-[acp] + Malonyl-[acyl-carrier protein] <=> 3-Oxooctanoyl-[acp]. Hexanoyl-[acp] + Malonyl-[acyl-carrier protein] <=> 3-Oxooctanoyl-[acp] + CO2 + Acyl-carrier protein (R04957, EC 2.3.1.179). Catalysed by 3-oxoacyl-[acyl-carrier-protein] synthase II: C694_02880.
10) 3-Oxooctanoyl-[acp] <=> (3R)-3-Hydroxyoctanoyl-[acyl-carrier protein]. (3R)-3-Hydroxyoctanoyl-[acyl-carrier protein] + NADP+ <=> 3-Oxooctanoyl-[acp] + NADPH + H+ (R04536, EC 1.1.1.100). Catalysed by 3-oxoacyl-[acyl-carrier protein] reductase: fabG.
11) (3R)-3-Hydroxyoctanoyl-[acyl-carrier protein] <=> trans-Oct-2-enoyl-[acp]. (3R)-3-Hydroxyoctanoyl-[acyl-carrier protein] <=> trans-Oct-2-enoyl-[acp] + H2O (R04537, EC 4.2.1.59). Catalysed by 3-hydroxyacyl-[acyl-carrier-protein] dehydratase: fabZ.
12) trans-Oct-2-enoyl-[acp] <=> Octanoyl-[acp]. Octanoyl-[acp] + NAD+ <=> trans-Oct-2-enoyl-[acp] + NADH + H+ (R04958, EC 1.3.1.9). Catalysed by enoyl-[acyl-carrier protein] reductase I: C694_00970. Alternatively: Octanoyl-[acp] + NADP+ <=> trans-Oct-2-enoyl-[acp] + NADPH + H+ (R04959, EC 1.3.1.10). Catalysed by enoyl-[acyl-carrier protein] reductase I: C694_00970.
13) Octanoyl-[acp] + Malonyl-[acyl-carrier protein] <=> 3-Oxodecanoyl-[acp]. Octanoyl-[acp] + Malonyl-[acyl-carrier protein] <=> 3-Oxodecanoyl-[acp] + CO2 + Acyl-carrier protein (R04960, EC 2.3.1.179). Catalysed by 3-oxoacyl-[acyl-carrier-protein] synthase II: C694_02880.
14) 3-Oxodecanoyl-[acp] <=> (3R)-3-Hydroxydecanoyl-[acyl-carrier protein]. (3R)-3-Hydroxydecanoyl-[acyl-carrier protein] + NADP+ <=> 3-Oxodecanoyl-[acp] + NADPH (R04534, EC 1.1.1.100). Catalysed by 3-oxoacyl-[acyl-carrier protein] reductase: fabG.
15) (3R)-3-Hydroxydecanoyl-[acyl-carrier protein] <=> trans-Dec-2-enoyl-[acp]. (3R)-3-Hydroxydecanoyl-[acyl-carrier protein] <=> trans-Dec-2-enoyl-[acp] + H2O (R04535, EC 4.2.1.59). Catalysed by 3-hydroxyacyl-[acyl-carrier-protein] dehydratase: fabZ.
16) trans-Dec-2-enoyl-[acp] <=> Decanoyl-[acp]. Decanoyl-[acp] + NAD+ <=> trans-Dec-2-enoyl-[acp] + NADH + H+ (R04961, EC 1.3.1.9). Catalysed by enoyl-[acyl-carrier protein] reductase I: C694_00970. Alternatively: Decanoyl-[acp] + NADP+ <=> trans-Dec-2-enoyl-[acp] + NADPH + H+ (R04962, EC 1.3.1.10). Catalysed by enoyl-[acyl-carrier protein] reductase I: C694_00970.
17) Decanoyl-[acp] + Malonyl-[acyl-carrier protein] <=> 3-Oxododecanoyl-[acp]. Decanoyl-[acp] + Malonyl-[acyl-carrier protein] <=> 3-Oxododecanoyl-[acp] + CO2 + Acyl-carrier protein (R04963, EC 2.3.1.179). Catalysed by 3-oxoacyl-[acyl-carrier-protein] synthase II: C694_02880.
18) 3-Oxododecanoyl-[acp] <=> (3R)-3-Hydroxydodecanoyl-[acyl-carrier protein]. (3R)-3-Hydroxydodecanoyl-[acyl-carrier protein] + NADP+ <=> 3-Oxododecanoyl-[acp] + NADPH + H+ (R04964, EC 1.1.1.100). Catalysed by 3-oxoacyl-[acyl-carrier protein] reductase: fabG.
19) (3R)-3-Hydroxydodecanoyl-[acyl-carrier protein] <=> trans-Dodec-2-enoyl-[acp]. (3R)-3-Hydroxydodecanoyl-[acyl-carrier protein] <=> trans-Dodec-2-enoyl-[acp] + H2O (R04965, EC 4.2.1.59). Catalysed by 3-hydroxyacyl-[acyl-carrier-protein] dehydratase: fabZ.
20) trans-Dodec-2-enoyl-[acp] <=> Dodecanoyl-[acyl-carrier protein]. Dodecanoyl-[acyl-carrier protein] + NAD+ <=> trans-Dodec-2-enoyl-[acp] + NADH + H+ (R04724, EC 1.3.1.9). Catalysed by enoyl-[acyl-carrier protein] reductase I: C694_00970. Alternatively: Dodecanoyl-[acyl-carrier protein] + NADP+ <=> trans-Dodec-2-enoyl-[acp] + NADPH + H+ (R04725, EC 1.3.1.10). Catalysed by enoyl-[acyl-carrier protein] reductase I: C694_00970.
21) Dodecanoyl-[acyl-carrier protein] + Malonyl-[acyl-carrier protein] <=> 3-Oxotetradecanoyl-[acp]. Dodecanoyl-[acyl-carrier protein] + Malonyl-[acyl-carrier protein] <=> 3-Oxotetradecanoyl-[acp] + CO2 + Acyl-carrier protein (R04726, EC 2.3.1.179). Catalysed by 3-oxoacyl-[acyl-carrier-protein] synthase II: C694_02880.
22) 3-Oxotetradecanoyl-[acp] <=> (3R)-3-Hydroxytetradecanoyl-[acyl-carrier protein]. (3R)-3-Hydroxytetradecanoyl-[acyl-carrier protein] + NADP+ <=> 3-Oxotetradecanoyl-[acp] + NADPH + H+ (R04566, EC 1.1.1.100). Catalysed by 3-oxoacyl-[acyl-carrier protein] reductase: fabG.
23) (3R)-3-Hydroxytetradecanoyl-[acyl-carrier protein] <=> trans-Tetradec-2-enoyl-[acp]. (3R)-3-Hydroxytetradecanoyl-[acyl-carrier protein] <=> trans-Tetradec-2-enoyl-[acp] + H2O (R04568, EC 4.2.1.59). Catalysed by 3-hydroxyacyl-[acyl-carrier-protein] dehydratase: fabZ.
24) trans-Tetradec-2-enoyl-[acp] <=> Tetradecanoyl-[acp]. Tetradecanoyl-[acp] + NAD+ <=> trans-Tetradec-2-enoyl-[acp] + NADH + H+ (R04966, EC 1.3.1.9). Catalysed by enoyl-[acyl-carrier protein] reductase I: C694_00970. Alternatively: Tetradecanoyl-[acp] + NADP+ <=> trans-Tetradec-2-enoyl-[acp] + NADPH + H+ (R04967, EC 1.3.1.10). Catalysed by enoyl-[acyl-carrier protein] reductase I: C694_00970.
25) Tetradecanoyl-[acp] + Malonyl-[acyl-carrier protein] <=> 3-Oxohexadecanoyl-[acp]. Tetradecanoyl-[acp] + Malonyl-[acyl-carrier protein] <=> 3-Oxohexadecanoyl-[acp] + CO2 + Acyl-carrier protein (R04968, EC 2.3.1.179). Catalysed by 3-oxoacyl-[acyl-carrier-protein] synthase II: C694_02880.
26) 3-Oxohexadecanoyl-[acp] <=> (3R)-3-Hydroxypalmitoyl-[acyl-carrier protein]. (3R)-3-Hydroxypalmitoyl-[acyl-carrier protein] + NADP+ <=> 3-Oxohexadecanoyl-[acp] + NADPH + H+ (R04543, EC 1.1.1.100). Catalysed by 3-oxoacyl-[acyl-carrier protein] reductase: fabG.
27) (3R)-3-Hydroxypalmitoyl-[acyl-carrier protein] <=> trans-Hexadec-2-enoyl-[acp]. (3R)-3-Hydroxypalmitoyl-[acyl-carrier protein] <=> trans-Hexadec-2-enoyl-[acp] + H2O (R04544, EC 4.2.1.59). Catalysed by 3-hydroxyacyl-[acyl-carrier-protein] dehydratase: fabZ.
28) trans-Hexadec-2-enoyl-[acp] <=> Hexadecanoyl-[acp]. Hexadecanoyl-[acp] + NAD+ <=> trans-Hexadec-2-enoyl-[acp] + NADH + H+ (R04969, EC 1.3.1.9). Catalysed by enoyl-[acyl-carrier protein] reductase I: C694_00970. Alternatively: Hexadecanoyl-[acp] + NADP+ <=> trans-Hexadec-2-enoyl-[acp] + NADPH + H+ (R04970, EC 1.3.1.10). Catalysed by enoyl-[acyl-carrier protein] reductase I: C694_00970.

Heme biosynthesis, plants and bacteria, glutamate => heme (module M00121, complete in this genome)
1) L-Glutamate <=> L-Glutamyl-tRNA(Glu). tRNA(Glu) + L-Glutamate + ATP <=> L-Glutamyl-tRNA(Glu) + Diphosphate + AMP (R05578, EC 6.1.1.17). Catalysed by glutamyl-tRNA synthetase: gltX (C694_02440), C694_03325.
2) L-Glutamyl-tRNA(Glu) <=> (S)-4-Amino-5-oxopentanoate. L-Glutamyl-tRNA(Glu) + NADPH + H+ <=> (S)-4-Amino-5-oxopentanoate + tRNA(Glu) + NADP+ (R04109, EC 1.2.1.70). Catalysed by glutamyl-tRNA reductase: hemA (C694_01210).
3) (S)-4-Amino-5-oxopentanoate <=> 5-Aminolevulinate. 5-Aminolevulinate <=> (S)-4-Amino-5-oxopentanoate (R02272, EC 5.4.3.8). Catalysed by glutamate-1-semialdehyde 2,1-aminomutase: C694_01545.
4) 5-Aminolevulinate <=> Porphobilinogen. 2 5-Aminolevulinate <=> Porphobilinogen + 2 H2O (R00036, EC 4.2.1.24). Catalysed by porphobilinogen synthase: C694_00810.
5) Porphobilinogen <=> Hydroxymethylbilane. 4 Porphobilinogen + H2O <=> Hydroxymethylbilane + 4 Ammonia (R00084, EC 2.5.1.61). Catalysed by hydroxymethylbilane synthase: hemC (C694_01195).
6) Hydroxymethylbilane <=> Uroporphyrinogen III. Hydroxymethylbilane <=> Uroporphyrinogen III + H2O (R03165, EC 4.2.1.75). Catalysed by uroporphyrinogen-III synthase: hemD (C694_06320).
7) Uroporphyrinogen III <=> Coproporphyrinogen III. Uroporphyrinogen III <=> Coproporphyrinogen III + 4 CO2 (R03197, EC 4.1.1.37). Catalysed by uroporphyrinogen decarboxylase: hemE (C694_03125).
8) Coproporphyrinogen III <=> Protoporphyrinogen IX. Coproporphyrinogen III + 2 S-Adenosyl-L-methionine <=> Protoporphyrinogen IX + 2 CO2 + 2 L-Methionine + 2 5'-Deoxyadenosine (R06895, EC 1.3.98.3). Catalysed by oxygen-independent coproporphyrinogen III oxidase: C694_03440.
9) Protoporphyrinogen IX <=> Protoporphyrin. Protoporphyrinogen IX + 3 Acceptor <=> Protoporphyrin + 3 Reduced acceptor (R12605, EC 1.3.99.-). Catalysed by protoporphyrinogen IX oxidase: C694_07685.
10) Protoporphyrin <=> Heme. Protoporphyrin + Fe2+ <=> Heme + 2 H+ (R00310, EC 4.98.1.1). Catalysed by protoporphyrin/coproporphyrin ferrochelatase: hemH (C694_01910).

Deoxyribonucleotide biosynthesis, ADP/GDP/CDP/UDP => dATP/dGTP/dCTP/dUTP (module M00053, complete in this genome)
1) ADP <=> dADP. dADP + Thioredoxin disulfide + H2O <=> Thioredoxin + ADP (R02017, EC 1.17.4.1). Catalysed by ribonucleoside-diphosphate reductase alpha chain: C694_03505; ribonucleoside-diphosphate reductase beta chain: nrdF (C694_01845).
2) dADP <=> dATP. ATP + dADP <=> ADP + dATP (R01137, EC 2.7.4.6). Catalysed by nucleoside-diphosphate kinase: ndk (C694_00985).
3) New starting compound: GDP <=> dGDP. dGDP + Thioredoxin disulfide + H2O <=> GDP + Thioredoxin (R02019, EC 1.17.4.1). Catalysed by ribonucleoside-diphosphate reductase alpha chain: C694_03505; ribonucleoside-diphosphate reductase beta chain: nrdF.
4) dGDP <=> dGTP. ATP + dGDP <=> ADP + dGTP (R01857, EC 2.7.4.6). Catalysed by nucleoside-diphosphate kinase: ndk.
5) New starting compound: CDP <=> dCDP. dCDP + Thioredoxin disulfide + H2O <=> Thioredoxin + CDP (R02024, EC 1.17.4.1). Catalysed by ribonucleoside-diphosphate reductase alpha chain: C694_03505; ribonucleoside-diphosphate reductase beta chain: nrdF.
6) dCDP <=> dCTP. ATP + dCDP <=> ADP + dCTP (R02326, EC 2.7.4.6). Catalysed by nucleoside-diphosphate kinase: ndk.
7) New starting compound: UDP <=> dUDP. dUDP + Thioredoxin disulfide + H2O <=> Thioredoxin + UDP (R02018, EC 1.17.4.1). Catalysed by ribonucleoside-diphosphate reductase alpha chain: C694_03505; ribonucleoside-diphosphate reductase beta chain: nrdF.
8) dUDP <=> dUTP. ATP + dUDP <=> ADP + dUTP (R02331, EC 2.7.4.6). Catalysed by nucleoside-diphosphate kinase: ndk.

PreQ1 biosynthesis, GTP => 7-Aminomethyl-7-deazaguanine (module M00988, complete in this genome)
1) GTP <=> Formamidopyrimidine nucleoside triphosphate. GTP + H2O <=> Formamidopyrimidine nucleoside triphosphate (R00428, EC 3.5.4.16). Catalysed by GTP cyclohydrolase IA: folE (C694_04775); GTP cyclohydrolase I: C694_04940.
2) Formamidopyrimidine nucleoside triphosphate <=> 2,5-Diaminopyrimidine nucleoside triphosphate. Formamidopyrimidine nucleoside triphosphate + H2O <=> 2,5-Diaminopyrimidine nucleoside triphosphate + Formate (R05046, EC 3.5.4.16). Catalysed by GTP cyclohydrolase IA: folE; GTP cyclohydrolase I: C694_04940.
3) 2,5-Diaminopyrimidine nucleoside triphosphate <=> 2,5-Diamino-6-(5'-triphosphoryl-3',4'-trihydroxy-2'-oxopentyl)-amino-4-oxopyrimidine (R05048, EC 3.5.4.16). Catalysed by GTP cyclohydrolase IA: folE; GTP cyclohydrolase I: C694_04940.
4) 2,5-Diamino-6-(5'-triphosphoryl-3',4'-trihydroxy-2'-oxopentyl)-amino-4-oxopyrimidine <=> 7,8-Dihydroneopterin 3'-triphosphate. 7,8-Dihydroneopterin 3'-triphosphate + H2O <=> 2,5-Diamino-6-(5'-triphosphoryl-3',4'-trihydroxy-2'-oxopentyl)-amino-4-oxopyrimidine (R04639, EC 3.5.4.16). Catalysed by GTP cyclohydrolase IA: folE; GTP cyclohydrolase I: C694_04940.
5) 7,8-Dihydroneopterin 3'-triphosphate <=> 6-Carboxy-5,6,7,8-tetrahydropterin. 7,8-Dihydroneopterin 3'-triphosphate + H2O <=> 6-Carboxy-5,6,7,8-tetrahydropterin + Acetaldehyde + Triphosphate (R09959, EC 4.1.2.50). Catalysed by 6-pyruvoyltetrahydropterin/6-carboxytetrahydropterin synthase: C694_04800.
6) 6-Carboxy-5,6,7,8-tetrahydropterin <=> 7-Carboxy-7-carbaguanine. 6-Carboxy-5,6,7,8-tetrahydropterin <=> 7-Carboxy-7-carbaguanine + Ammonia (R10002, EC 4.3.99.3). Catalysed by 7-carboxy-7-deazaguanine synthase: C694_04805.
7) 7-Carboxy-7-carbaguanine <=> 7-Cyano-7-carbaguanine. 2 ATP + Ammonia + 7-Carboxy-7-carbaguanine <=> 2 AMP + 2 Diphosphate + 7-Cyano-7-carbaguanine (R09978, EC 6.3.4.20). Catalysed by 7-cyano-7-deazaguanine synthase: C694_03305.
8) 7-Cyano-7-carbaguanine <=> 7-Aminomethyl-7-carbaguanine. 7-Aminomethyl-7-carbaguanine + 2 NADP+ <=> 7-Cyano-7-carbaguanine + 2 NADPH + 2 H+ (R07605, EC 1.7.1.13). Catalysed by 7-cyano-7-deazaguanine reductase: C694_07305.

Shikimate pathway, phosphoenolpyruvate + erythrose-4P => chorismate (module M00022, complete in this genome)
1) Phosphoenolpyruvate + D-Erythrose 4-phosphate <=> 2-Dehydro-3-deoxy-D-arabino-heptonate 7-phosphate. Phosphoenolpyruvate + D-Erythrose 4-phosphate + H2O <=> 2-Dehydro-3-deoxy-D-arabino-heptonate 7-phosphate + Orthophosphate (R01826, EC 2.5.1.54). Catalysed by 3-deoxy-7-phosphoheptulonate synthase: C694_00660.
2) 2-Dehydro-3-deoxy-D-arabino-heptonate 7-phosphate <=> 3-Dehydroquinate. 2-Dehydro-3-deoxy-D-arabino-heptonate 7-phosphate <=> 3-Dehydroquinate + Orthophosphate (R03083, EC 4.2.3.4). Catalysed by 3-dehydroquinate synthase: aroB (C694_01430).
3) 3-Dehydroquinate <=> 3-Dehydroshikimate. 3-Dehydroquinate <=> 3-Dehydroshikimate + H2O (R03084, EC 4.2.1.10). Catalysed by 3-dehydroquinate dehydratase II: C694_05370.
4) 3-Dehydroshikimate <=> Shikimate. Shikimate + NADP+ <=> 3-Dehydroshikimate + NADPH + H+ (R02413, EC 1.1.1.25). Catalysed by shikimate dehydrogenase: aroE (C694_06455).
5) Shikimate <=> Shikimate 3-phosphate. ATP + Shikimate <=> ADP + Shikimate 3-phosphate (R02412, EC 2.7.1.71). Catalysed by shikimate kinase: aroK (C694_00785).
6) Shikimate 3-phosphate <=> 5-O-(1-Carboxyvinyl)-3-phosphoshikimate. Phosphoenolpyruvate + Shikimate 3-phosphate <=> Orthophosphate + 5-O-(1-Carboxyvinyl)-3-phosphoshikimate (R03460, EC 2.5.1.19). Catalysed by 3-phosphoshikimate 1-carboxyvinyltransferase: C694_02035.
7) 5-O-(1-Carboxyvinyl)-3-phosphoshikimate <=> Chorismate. 5-O-(1-Carboxyvinyl)-3-phosphoshikimate <=> Chorismate + Orthophosphate (R01714, EC 4.2.3.5). Catalysed by chorismate synthase: C694_03430.

Citrate cycle, first carbon oxidation, oxaloacetate => 2-oxoglutarate (module M00010, complete in this genome)
1) Oxaloacetate + Acetyl-CoA <=> Citrate. Citrate + CoA <=> Acetyl-CoA + H2O + Oxaloacetate (R00351, EC 2.3.3.1). Catalysed by citrate synthase: gltA (C694_00120).
2) Citrate <=> Isocitrate. Citrate <=> cis-Aconitate + H2O (R01325, EC 4.2.1.3). Catalysed by aconitate hydratase 2 / 2-methylisocitrate dehydratase: C694_04000. Then: Isocitrate <=> cis-Aconitate + H2O (R01900, EC 4.2.1.3). Catalysed by aconitate hydratase 2 / 2-methylisocitrate dehydratase: C694_04000. Alternatively: Citrate <=> Isocitrate (R01324, EC 4.2.1.3). Catalysed by aconitate hydratase 2 / 2-methylisocitrate dehydratase: C694_04000.
3) Isocitrate <=> 2-Oxoglutarate. Isocitrate + NADP+ <=> Oxalosuccinate + NADPH + H+ (R01899, EC 1.1.1.42). Catalysed by isocitrate dehydrogenase: C694_00125. Then: Oxalosuccinate <=> 2-Oxoglutarate + CO2 (R00268, EC 1.1.1.42). Catalysed by isocitrate dehydrogenase: C694_00125. Alternatively: Isocitrate + NADP+ <=> 2-Oxoglutarate + CO2 + NADPH + H+ (R00267, EC 1.1.1.42). Catalysed by isocitrate dehydrogenase: C694_00125.

UDP-MurNAc biosynthesis, Fru-6P => UDP-MurNAc (module M00995, complete in this genome)
1) D-Fructose 6-phosphate <=> D-Glucosamine 6-phosphate. L-Glutamine + D-Fructose 6-phosphate <=> L-Glutamate + D-Glucosamine 6-phosphate (R00768, EC 2.6.1.16). Catalysed by glutamine---fructose-6-phosphate transaminase (isomerizing): C694_07935.
2) D-Glucosamine 6-phosphate <=> alpha-D-Glucosamine 1-phosphate. alpha-D-Glucosamine 1-phosphate <=> D-Glucosamine 6-phosphate (R02060, EC 5.4.2.10). Catalysed by phosphoglucosamine mutase: glmM (C694_00365).
3) alpha-D-Glucosamine 1-phosphate <=> N-Acetyl-alpha-D-glucosamine 1-phosphate. Acetyl-CoA + alpha-D-Glucosamine 1-phosphate <=> CoA + N-Acetyl-alpha-D-glucosamine 1-phosphate (R05332, EC 2.3.1.157). Catalysed by bifunctional UDP-N-acetylglucosamine pyrophosphorylase / glucosamine-1-phosphate N-acetyltransferase: glmU (C694_03520).
4) N-Acetyl-alpha-D-glucosamine 1-phosphate <=> UDP-N-acetyl-alpha-D-glucosamine. UTP + N-Acetyl-alpha-D-glucosamine 1-phosphate <=> Diphosphate + UDP-N-acetyl-alpha-D-glucosamine (R00416, EC 2.7.7.23). Catalysed by bifunctional UDP-N-acetylglucosamine pyrophosphorylase / glucosamine-1-phosphate N-acetyltransferase: glmU.
5) UDP-N-acetyl-alpha-D-glucosamine <=> UDP-N-acetyl-3-(1-carboxyvinyl)-D-glucosamine. Phosphoenolpyruvate + UDP-N-acetyl-alpha-D-glucosamine <=> UDP-N-acetyl-3-(1-carboxyvinyl)-D-glucosamine + Orthophosphate (R00660, EC 2.5.1.7). Catalysed by UDP-N-acetylglucosamine 1-carboxyvinyltransferase: C694_03350.
6) UDP-N-acetyl-3-(1-carboxyvinyl)-D-glucosamine <=> UDP-N-acetylmuramate. UDP-N-acetylmuramate + NAD+ <=> UDP-N-acetyl-3-(1-carboxyvinyl)-D-glucosamine + NADH + H+ (R03191, EC 1.3.1.98). Catalysed by UDP-N-acetylmuramate dehydrogenase: murB (C694_07335). Alternatively: UDP-N-acetylmuramate + NADP+ <=> UDP-N-acetyl-3-(1-carboxyvinyl)-D-glucosamine + NADPH + H+ (R03192, EC 1.3.1.98). Catalysed by UDP-N-acetylmuramate dehydrogenase: murB.

Tryptophan biosynthesis, chorismate => tryptophan (module M00023, complete in this genome)
1) Chorismate <=> Anthranilate. Chorismate + Ammonia <=> Anthranilate + Pyruvate + H2O (R00985, EC 4.1.3.27). Catalysed by anthranilate synthase component I: C694_06625; anthranilate synthase component II: C694_06620. Alternatively: Chorismate + L-Glutamine <=> Anthranilate + Pyruvate + L-Glutamate (R00986, EC 4.1.3.27). Catalysed by anthranilate synthase component I: C694_06625; anthranilate synthase component II: C694_06620.
2) Anthranilate <=> N-(5-Phospho-D-ribosyl)anthranilate. N-(5-Phospho-D-ribosyl)anthranilate + Diphosphate <=> Anthranilate + 5-Phospho-alpha-D-ribose 1-diphosphate (R01073, EC 2.4.2.18). Catalysed by anthranilate phosphoribosyltransferase: trpD (C694_06615).
3) N-(5-Phospho-D-ribosyl)anthranilate <=> 1-(2-Carboxyphenylamino)-1-deoxy-D-ribulose 5-phosphate (R03509, EC 5.3.1.24). Catalysed by indole-3-glycerol phosphate synthase / phosphoribosylanthranilate isomerase: C694_06610.
4) 1-(2-Carboxyphenylamino)-1-deoxy-D-ribulose 5-phosphate <=> Indoleglycerol phosphate. 1-(2-Carboxyphenylamino)-1-deoxy-D-ribulose 5-phosphate <=> Indoleglycerol phosphate + CO2 + H2O (R03508, EC 4.1.1.48). Catalysed by indole-3-glycerol phosphate synthase: C694_01395; indole-3-glycerol phosphate synthase / phosphoribosylanthranilate isomerase: C694_06610.
5) Indoleglycerol phosphate <=> L-Tryptophan. L-Serine + Indoleglycerol phosphate <=> L-Tryptophan + D-Glyceraldehyde 3-phosphate + H2O (R02722, EC 4.2.1.20). Catalysed by tryptophan synthase alpha chain: trpA (C694_06600); tryptophan synthase beta chain: C694_06605.

Threonine biosynthesis, aspartate => homoserine => threonine (module M00018, complete in this genome)
1) L-Aspartate <=> 4-Phospho-L-aspartate. ATP + L-Aspartate <=> ADP + 4-Phospho-L-aspartate (R00480, EC 2.7.2.4). Catalysed by aspartate kinase: C694_06345.
2) 4-Phospho-L-aspartate <=> L-Aspartate 4-semialdehyde. L-Aspartate 4-semialdehyde + Orthophosphate + NADP+ <=> 4-Phospho-L-aspartate + NADPH + H+ (R02291, EC 1.2.1.11). Catalysed by aspartate-semialdehyde dehydrogenase: C694_06155.
3) L-Aspartate 4-semialdehyde <=> L-Homoserine. L-Homoserine + NAD+ <=> L-Aspartate 4-semialdehyde + NADH + H+ (R01773, EC 1.1.1.3). Catalysed by homoserine dehydrogenase: C694_04210. Alternatively: L-Homoserine + NADP+ <=> L-Aspartate 4-semialdehyde + NADPH + H+ (R01775, EC 1.1.1.3). Catalysed by homoserine dehydrogenase: C694_04210.
4) L-Homoserine <=> O-Phospho-L-homoserine. ATP + L-Homoserine <=> ADP + O-Phospho-L-homoserine (R01771, EC 2.7.1.39). Catalysed by homoserine kinase: C694_05430.
5) O-Phospho-L-homoserine <=> L-Threonine. O-Phospho-L-homoserine + H2O <=> L-Threonine + Orthophosphate (R01466, EC 4.2.3.1). Catalysed by threonine synthase: C694_00480.

Pyrimidine deoxyribonucleotide biosynthesis, UDP => dTTP (module M00938, complete in this genome)
1) UDP <=> dUDP. Reaction R02018 (C694_03505, nrdF), as in step 7 of module M00053.
2) dUDP <=> dUTP. Reaction R02331 (ndk), as in step 8 of module M00053.
3) dUTP <=> dUMP. dUTP + H2O <=> dUMP + Diphosphate (R02100, EC 3.6.1.23). Catalysed by dUTP diphosphatase: dut (C694_04430).
4) dUMP <=> dTMP. 5,10-Methylenetetrahydrofolate + dUMP + NADPH + H+ <=> Tetrahydrofolate + dTMP + NADP+ (R06613, EC 2.1.1.148). Catalysed by thymidylate synthase (FAD): thyX (C694_07940).
5) dTMP <=> dTDP. ATP + dTMP <=> ADP + dTDP (R02094, EC 2.7.4.9). Catalysed by dTMP kinase: tmk (C694_07630).
6) dTDP <=> dTTP. ATP + dTDP <=> ADP + dTTP (R02093, EC 2.7.4.6). Catalysed by nucleoside-diphosphate kinase: ndk.

Guanine ribonucleotide biosynthesis, IMP => GDP,GTP (module M00050, complete in this genome)
1) IMP <=> Xanthosine 5'-phosphate. IMP + NAD+ + H2O <=> Xanthosine 5'-phosphate + NADH + H+ (R01130, EC 1.1.1.205). Catalysed by IMP dehydrogenase: C694_04250.
2) Xanthosine 5'-phosphate <=> GMP. ATP + Xanthosine 5'-phosphate + Ammonia <=> AMP + Diphosphate + GMP (R01230, EC 6.3.5.2). Catalysed by GMP synthase (glutamine-hydrolysing): guaA (C694_02085). Alternatively: ATP + Xanthosine 5'-phosphate + L-Glutamine + H2O <=> AMP + Diphosphate + GMP + L-Glutamate (R01231, EC 6.3.5.2). Catalysed by GMP synthase (glutamine-hydrolysing): guaA.
3) GMP <=> GDP. ATP + GMP <=> ADP + GDP (R00332, EC 2.7.4.8). Catalysed by guanylate kinase: gmk (C694_01625).
4) GDP <=> GTP. ATP + GDP <=> ADP + GTP (R00330, EC 2.7.4.6). Catalysed by nucleoside-diphosphate kinase: ndk.

Pyrimidine ribonucleotide biosynthesis, UMP => UDP/UTP,CDP/CTP (module M00052, complete in this genome)
1) UMP <=> UDP. ATP + UMP <=> ADP + UDP (R00158, EC 2.7.4.22). Catalysed by uridylate kinase: pyrH (C694_03990).
2) UDP <=> UTP. ATP + UDP <=> ADP + UTP (R00156, EC 2.7.4.6). Catalysed by nucleoside-diphosphate kinase: ndk.
3) UTP <=> CTP. ATP + UTP + Ammonia <=> ADP + Orthophosphate + CTP (R00571, EC 6.3.4.2). Catalysed by CTP synthase: pyrG (C694_01770). Alternatively: ATP + UTP + L-Glutamine + H2O <=> ADP + Orthophosphate + CTP + L-Glutamate (R00573, EC 6.3.4.2). Catalysed by CTP synthase: pyrG.
4) CTP <=> CDP. ATP + CDP <=> ADP + CTP (R00570, EC 2.7.4.6). Catalysed by nucleoside-diphosphate kinase: ndk.

ADP-LDmanHep biosynthesis, sedoheptulose-7P => ADP-LDmanHep (module M00064, complete in this genome)
1) Sedoheptulose 7-phosphate <=> D-glycero-beta-D-manno-Heptose 7-phosphate (R05645, EC 5.3.1.28). Catalysed by D-sedoheptulose 7-phosphate isomerase: C694_04390.
2) D-glycero-beta-D-manno-Heptose 7-phosphate <=> D-glycero-beta-D-manno-Heptose 1,7-bisphosphate. ATP + D-glycero-beta-D-manno-Heptose 7-phosphate <=> ADP + D-glycero-beta-D-manno-Heptose 1,7-bisphosphate (R05646, EC 2.7.1.167). Catalysed by D-beta-D-heptose 7-phosphate kinase / D-beta-D-heptose 1-phosphate adenosyltransferase: C694_04395.
3) D-glycero-beta-D-manno-Heptose 1,7-bisphosphate <=> D-glycero-beta-D-manno-Heptose 1-phosphate. D-glycero-beta-D-manno-Heptose 1,7-bisphosphate + H2O <=> D-glycero-beta-D-manno-Heptose 1-phosphate + Orthophosphate (R05647, EC 3.1.3.82). Catalysed by D-glycero-D-manno-heptose 1,7-bisphosphate phosphatase: C694_04405.
4) D-glycero-beta-D-manno-Heptose 1-phosphate <=> ADP-D-glycero-beta-D-manno-heptose. ATP + D-glycero-beta-D-manno-Heptose 1-phosphate <=> Diphosphate + ADP-D-glycero-beta-D-manno-heptose (R05644, EC 2.7.7.70). Catalysed by D-beta-D-heptose 7-phosphate kinase / D-beta-D-heptose 1-phosphate adenosyltransferase: C694_04395.
5) ADP-D-glycero-beta-D-manno-heptose <=> ADP-L-glycero-beta-D-manno-heptose (R05176, EC 5.1.3.20). Catalysed by ADP-L-glycero-D-manno-heptose 6-epimerase: C694_04400.

Pentose phosphate pathway, non-oxidative phase, fructose-6P => ribose-5P (module M00007, complete in this genome)
1) D-Fructose 6-phosphate + D-Glyceraldehyde 3-phosphate <=> D-Erythrose 4-phosphate + D-Xylulose 5-phosphate (R01067, EC 2.2.1.1). Catalysed by transketolase: C694_05620.
2) D-Erythrose 4-phosphate + D-Fructose 6-phosphate <=> Sedoheptulose 7-phosphate + D-Glyceraldehyde 3-phosphate. Sedoheptulose 7-phosphate + D-Glyceraldehyde 3-phosphate <=> D-Erythrose 4-phosphate + D-Fructose 6-phosphate (R08575, EC 2.2.1.2). Catalysed by transaldolase: C694_07745.
3) Sedoheptulose 7-phosphate + D-Glyceraldehyde 3-phosphate <=> D-Ribose 5-phosphate + D-Xylulose 5-phosphate (R01641, EC 2.2.1.1). Catalysed by transketolase: C694_05620.
4) D-Xylulose 5-phosphate <=> D-Ribulose 5-phosphate. D-Ribulose 5-phosphate <=> D-Xylulose 5-phosphate (R01529, EC 5.1.3.1). Catalysed by ribulose-phosphate 3-epimerase: C694_07155.
5) D-Ribulose 5-phosphate <=> D-Ribose 5-phosphate. D-Ribose 5-phosphate <=> D-Ribulose 5-phosphate (R01056, EC 5.3.1.6). Catalysed by ribose 5-phosphate isomerase B: C694_02960.

Coenzyme A biosynthesis, pantothenate => CoA (module M00120, complete in this genome)
1) Pantothenate <=> D-4'-Phosphopantothenate. ATP + Pantothenate <=> ADP + D-4'-Phosphopantothenate (R03018, EC 2.7.1.33). Catalysed by type III pantothenate kinase: C694_04415.
2) D-4'-Phosphopantothenate <=> (R)-4'-Phosphopantothenoyl-L-cysteine. CTP + D-4'-Phosphopantothenate + L-Cysteine <=> CMP + Diphosphate + (R)-4'-Phosphopantothenoyl-L-cysteine (R04231, EC 6.3.2.5). Catalysed by phosphopantothenoylcysteine decarboxylase / phosphopantothenate---cysteine ligase: C694_04310.
3) (R)-4'-Phosphopantothenoyl-L-cysteine <=> Pantetheine 4'-phosphate. (R)-4'-Phosphopantothenoyl-L-cysteine <=> Pantetheine 4'-phosphate + CO2 (R03269, EC 4.1.1.36). Catalysed by phosphopantothenoylcysteine decarboxylase / phosphopantothenate---cysteine ligase: C694_04310.
4) Pantetheine 4'-phosphate <=> Dephospho-CoA. ATP + Pantetheine 4'-phosphate <=> Diphosphate + Dephospho-CoA (R03035, EC 2.7.7.3). Catalysed by pantetheine-phosphate adenylyltransferase: coaD (C694_07635).
5) Dephospho-CoA <=> CoA. ATP + Dephospho-CoA <=> ADP + CoA (R00130, EC 2.7.1.24). Catalysed by dephospho-CoA kinase: coaE (C694_04260).

Biotin biosynthesis, pimeloyl-ACP/CoA => biotin (module M00123, complete in this genome)
1) Pimeloyl-[acyl-carrier protein] <=> 8-Amino-7-oxononanoate. Pimeloyl-[acyl-carrier protein] + L-Alanine <=> 8-Amino-7-oxononanoate + Acyl-carrier protein + CO2 (R10124, EC 2.3.1.47). Catalysed by 8-amino-7-oxononanoate synthase: C694_03090.
2) New starting compound: Pimeloyl-CoA <=> 8-Amino-7-oxononanoate. Pimeloyl-CoA + L-Alanine <=> 8-Amino-7-oxononanoate + CoA + CO2 (R03210, EC 2.3.1.47). Catalysed by 8-amino-7-oxononanoate synthase: C694_03090.
3) 8-Amino-7-oxononanoate <=> 7,8-Diaminononanoate. S-Adenosyl-L-methionine + 8-Amino-7-oxononanoate <=> S-Adenosyl-4-methylthio-2-oxobutanoate + 7,8-Diaminononanoate (R03231, EC 2.6.1.62). Catalysed by adenosylmethionine---8-amino-7-oxononanoate aminotransferase: C694_05025.
4) 7,8-Diaminononanoate <=> Dethiobiotin. ATP + 7,8-Diaminononanoate + CO2 <=> ADP + Orthophosphate + Dethiobiotin (R03182, EC 6.3.3.3). Catalysed by dethiobiotin synthetase: C694_00135.
5) Dethiobiotin <=> Biotin. Dethiobiotin + Sulfur donor + 2 S-Adenosyl-L-methionine + 2 e- + 2 H+ <=> Biotin + 2 L-Methionine + 2 5'-Deoxyadenosine (R01078, EC 2.8.1.6). Catalysed by biotin synthase: C694_07270.

Molybdenum cofactor biosynthesis, GTP => molybdenum cofactor (module M00880, complete in this genome)
1) GTP <=> (8S)-3',8-Cyclo-7,8-dihydroguanosine 5'-triphosphate. GTP + S-Adenosyl-L-methionine + Reduced acceptor <=> (8S)-3',8-Cyclo-7,8-dihydroguanosine 5'-triphosphate + 5'-Deoxyadenosine + L-Methionine + Acceptor (R09394, EC 4.1.99.22). Catalysed by GTP 3',8-cyclase: moaA (C694_03945).
2) (8S)-3',8-Cyclo-7,8-dihydroguanosine 5'-triphosphate <=> Precursor Z. (8S)-3',8-Cyclo-7,8-dihydroguanosine 5'-triphosphate + H2O <=> Precursor Z + Diphosphate (R11372, EC 4.6.1.17). Catalysed by cyclic pyranopterin monophosphate synthase: moaC (C694_04090).
3) Precursor Z <=> Molybdopterin. Precursor Z + 2 Thiocarboxy-[sulfur-carrier protein] <=> Molybdopterin + 2 Sulfur-carrier protein (R09395, EC 2.8.1.12). Catalysed by molybdopterin synthase catalytic subunit: C694_04100.
4) Molybdopterin <=> Adenylated molybdopterin. ATP + Molybdopterin <=> Diphosphate + Adenylated molybdopterin (R09726, EC 2.7.7.75). Catalysed by molybdopterin adenylyltransferase: mogA (C694_04095).
5) Adenylated molybdopterin <=> Molybdoenzyme molybdenum cofactor. Adenylated molybdopterin + Molybdate <=> Molybdoenzyme molybdenum cofactor + AMP + H2O (R09735, EC 2.10.1.1). Catalysed by molybdopterin molybdotransferase: C694_00850.

Menaquinone biosynthesis, modified futalosine pathway (module M00931, complete in this genome)
1) Chorismate <=> 3-[(1-Carboxyvinyl)oxy]benzoate. Chorismate <=> 3-[(1-Carboxyvinyl)oxy]benzoate + H2O (R10666, EC 4.2.1.151). Catalysed by chorismate dehydratase: C694_03995.
2) 3-[(1-Carboxyvinyl)oxy]benzoate <=> 6-Amino-6-deoxyfutalosine. S-Adenosyl-L-methionine + 3-[(1-Carboxyvinyl)oxy]benzoate + H2O <=> 6-Amino-6-deoxyfutalosine + L-Methionine + HCO3- (R10667, EC 2.5.1.120). Catalysed by aminodeoxyfutalosine synthase: C694_03380.
3) 6-Amino-6-deoxyfutalosine <=> Dehypoxanthine futalosine. 6-Amino-6-deoxyfutalosine + H2O <=> Dehypoxanthine futalosine + Adenine (R10668, EC 3.2.2.30). Catalysed by adenosylhomocysteine/aminodeoxyfutalosine nucleosidase: C694_00435.
4) Dehypoxanthine futalosine <=> Cyclic dehypoxanthine futalosine. Dehypoxanthine futalosine + S-Adenosyl-L-methionine <=> Cyclic dehypoxanthine futalosine + 5'-Deoxyadenosine + L-Methionine (R08588, EC 1.21.98.1). Catalysed by cyclic dehypoxanthinyl futalosine synthase: C694_03390.
5) Cyclic dehypoxanthine futalosine <=> 1,4-Dihydroxy-6-naphthoate. Cyclic dehypoxanthine futalosine <=> 1,4-Dihydroxy-6-naphthoate + Glycerone (R08589, EC 4.1.99.29). Catalysed by 5,8-dihydroxy-2-naphthoate synthase: C694_00760.

Adenine ribonucleotide biosynthesis, IMP => ADP,ATP (module M00049, complete in this genome)
1) IMP <=> N6-(1,2-Dicarboxyethyl)-AMP. GTP + IMP + L-Aspartate <=> GDP + Orthophosphate + N6-(1,2-Dicarboxyethyl)-AMP (R01135, EC 6.3.4.4). Catalysed by adenylosuccinate synthase: C694_01290.
2) N6-(1,2-Dicarboxyethyl)-AMP <=> AMP. N6-(1,2-Dicarboxyethyl)-AMP <=> Fumarate + AMP (R01083, EC 4.3.2.2). Catalysed by adenylosuccinate lyase: C694_05735.
3) AMP <=> ADP. ATP + AMP <=> 2 ADP (R00127, EC 2.7.4.3). Catalysed by adenylate kinase: adk (C694_03195).
4) ADP <=> ATP. ATP + NDP <=> ADP + Nucleoside triphosphate (R00331, EC 2.7.4.6). Catalysed by nucleoside-diphosphate kinase: ndk.

CMP-KDO biosynthesis, ribulose-5P => CMP-KDO (module M00063, complete in this genome)
1) D-Ribulose 5-phosphate <=> D-Arabinose 5-phosphate. D-Arabinose 5-phosphate <=> D-Ribulose 5-phosphate (R01530, EC 5.3.1.13). Catalysed by arabinose-5-phosphate isomerase: C694_07390.
2) D-Arabinose 5-phosphate <=> 3-Deoxy-D-manno-octulosonate 8-phosphate. 3-Deoxy-D-manno-octulosonate 8-phosphate + Orthophosphate <=> Phosphoenolpyruvate + D-Arabinose 5-phosphate + H2O (R03254, EC 2.5.1.55). Catalysed by 2-dehydro-3-deoxyphosphooctonate aldolase (KDO 8-P synthase): C694_00015.
3) 3-Deoxy-D-manno-octulosonate 8-phosphate <=> 3-Deoxy-D-manno-octulosonate. 3-Deoxy-D-manno-octulosonate 8-phosphate + H2O <=> 3-Deoxy-D-manno-octulosonate + Orthophosphate (R03350, EC 3.1.3.45). Catalysed by 3-deoxy-D-manno-octulosonate 8-phosphate phosphatase (KDO 8-P phosphatase): C694_08135.
4) 3-Deoxy-D-manno-octulosonate <=> CMP-3-deoxy-D-manno-octulosonate. CTP + 3-Deoxy-D-manno-octulosonate <=> Diphosphate + CMP-3-deoxy-D-manno-octulosonate (R03351, EC 2.7.7.38). Catalysed by 3-deoxy-manno-octulosonate cytidylyltransferase (CMP-KDO synthetase): C694_01160.

Entner-Doudoroff pathway, glucose-6P => glyceraldehyde-3P + pyruvate (module M00008, complete in this genome)
1) beta-D-Glucose 6-phosphate <=> D-Glucono-1,5-lactone 6-phosphate. beta-D-Glucose 6-phosphate + NADP+ <=> D-Glucono-1,5-lactone 6-phosphate + NADPH + H+ (R02736, EC 1.1.1.363, 1.1.1.49). Catalysed by glucose-6-phosphate 1-dehydrogenase: C694_05680.
